Selenocompound metabolism in Vibrio cholerae serotype O1 (strain ATCC 39541 / Ogawa 395 / O395)
Subsystem of Path2Models BMID000000142214, a genome-scale metabolic model of Vibrio cholerae serotype O1 (strain ATCC 39541 / Ogawa 395 / O395). It holds 6 reactions and 11 genes.
The model assigns no subsystems; reactions are grouped by the KEGG pathway of their KEGG reaction, so a group may be only a fragment of its pathway. Arrows are two-way because the pipeline did not curate directions.

1. Hydrogen selenide:NADP+ oxidoreductase (MNXR15372_i), EC 1.8.1.2, 1.8.1.9
   2 H(+) + 3 H2O + 3 NADP(+) + hydrogen selenide <-> 5 H(+) + selenous acid + 3 NADPH  (intracellular)
   Genes: VC395_1301
   KEGG R03596

2. ATP:selenate adenylyltransferase (MNXR55908_i), EC 2.7.7.4
   2 H(+) + selenic acid + ATP <-> 2 H(+) + diphosphate(3-) + adenosine 5'-phosphoselenate  (intracellular)
   Genes: VC395_2671 or VC395_2672 or MetaCyc_GI4W_2196_MONOMER or MetaCyc_GI4W_2197_MONOMER
   KEGG R04929

3. Selenomethionine:tRNAMet ligase (AMP-forming) (MNXR59708_i), EC 6.1.1.10
   diphosphate(3-) + AMP + Sem-tRNA(Met) <-> L-selenomethionine + ATP + tRNA(Met)  (intracellular)
   Genes: VC395_1050
   KEGG R04773

4. 5-methyltetrahydropteroyltri-L-glutamate:L-selenohomocysteine Se-methyltransferase (MNXR61122_i), EC 2.1.1.13, 2.1.1.14
   5 H(+) + L-selenomethionine + tetrahydropteroyltri-L-glutamate(4-) <-> 5 H(+) + selenohomocysteine + 5-methyltetrahydropteroyltri-L-glutamate(4-)  (intracellular)
   Genes: VC395_0434 or VC395_1822 or MetaCyc_GI4W_1396_MONOMER
   KEGG R09365

5. Selenocystathionine L-homocysteine-lyase (deaminating) (MNXR15847_i), EC 4.4.1.8
   2 H(+) + NH4(+) + pyruvate + selenohomocysteine <-> 2 H(+) + L-selenocystathionine + H2O  (intracellular)
   Genes: VC395_1789 or MetaCyc_GI4W_1364_MONOMER
   KEGG R04941

6. methaneselenol:NADP+ oxidoreductase (MNXR61128_i), EC 1.8.1.9
   2 H2O + 2 NADP(+) + methylselenol <-> 2 H(+) + Methylselenic acid + 2 NADPH  (intracellular)
   Genes: VC395_1301
   KEGG R09372

Genes: VC395_1301, VC395_1050, VC395_2671, VC395_2672, MetaCyc_GI4W_2196_MONOMER, MetaCyc_GI4W_2197_MONOMER, VC395_1789, MetaCyc_GI4W_1364_MONOMER, VC395_0434, VC395_1822, MetaCyc_GI4W_1396_MONOMER